NAD metabolism in Escherichia coli O111 H8 str CVM9574
Subsystem of AGORA2 Escherichia coli O111 H8 str CVM9574, a genome-scale metabolic model of Escherichia coli O111 H8 str CVM9574, version 2.01. It holds 17 reactions and 15 genes.

- L-aspartate + Water + O2 -> Hydrogen peroxide + Ammonium + Oxaloacetate in the cytosol. L-aspartate oxidase (EC 1.4.3.16), encoded by BC92_RS13935. MetaNetX MNXR81763.
- L-aspartate + Fumarate -> proton + Iminoaspartate + Succinate in the cytosol. L-aspartate oxidase (EC 1.4.3.16), no gene assigned.
- Dihydroxyacetone phosphate + Iminoaspartate -> 2 Water + hydrogenphosphate + quinolinate(2-) in the cytosol. quinolinate synthase (EC 4.1.99.-), encoded by 1165943.3.4146.peg. MetaNetX MNXR84092.
- 2 proton + 5-Phospho-alpha-D-ribose 1-diphosphate + quinolinate(2-) -> Carbon dioxide + Nicotinate D-ribonucleotide + Diphosphate in the cytosol. Nicotinate-Nucleotide Diphosphorylase (Carboxylating) (EC 2.4.2.19), encoded by 1165943.3.4414.peg. Rhea 12736; KEGG R03348; MetaNetX MNXR101980.
- ATP + proton + Nicotinate D-ribonucleotide -> Deamino-NAD+ + Diphosphate in the cytosol. Nicotinate-Nucleotide Adenylyltransferase (EC 2.7.7.1, 2.7.7.18), encoded by 1165943.3.1690.peg. Rhea 22863; KEGG R03005; MetaNetX MNXR101978.
- ATP + Deamino-NAD+ + Ammonium -> AMP + proton + Nicotinamide adenine dinucleotide + Diphosphate in the cytosol. NAD synthase (nh3) (EC 6.3.1.5, 6.3.5.1), encoded by 1165943.3.4056.peg. Rhea 21191; KEGG R00189; MetaNetX MNXR101897.
- 5,6-Dimethylbenzimidazole + Nicotinate D-ribonucleotide -> N1-(5-Phospho-alpha-D-ribosyl)-5,6-dimethylbenzimidazole + proton + Nicotinate in the cytosol. Nicotinate-nucleotide dimethylbenzimidazole phosphoribosyltransferase (EC 2.4.2.21), encoded by BC92_RS02190. MetaNetX MNXR3837.
- proton + Nicotinate + 5-Phospho-alpha-D-ribose 1-diphosphate -> Nicotinate D-ribonucleotide + Diphosphate in the cytosol. NAPRTase (EC 2.4.2.11), encoded by BC92_RS17535. MetaNetX MNXR101910.
- proton + Nicotinate + alpha-D-Ribose 1-phosphate <-> Nicotinate D-ribonucleoside + hydrogenphosphate in the cytosol. nucleotide phosphatase (EC 2.4.2.1), encoded by BC92_RS03345. MetaNetX MNXR3856.
- L-aspartate + O2 -> Hydrogen peroxide + proton + Iminoaspartate in the cytosol. L-aspartate oxidase (EC 1.4.3.16), encoded by 1165943.3.2604.peg. MetaNetX MNXR81767.
- ATP + Nicotinamide adenine dinucleotide -> ADP + proton + Nicotinamide adenine dinucleotide phosphate in the cytosol. NAD Kinase (EC 2.7.1.23), encoded by BC92_RS04735. Rhea 18632; KEGG R00104; MetaNetX MNXR101882.
- dTTP + Nicotinamide adenine dinucleotide -> dTDP + proton + Nicotinamide adenine dinucleotide phosphate in the cytosol. NAD kinase (dTTP) (EC 2.7.1.23), encoded by BC92_RS04735. MetaNetX MNXR94325.
- ATP + proton + NMN -> Nicotinamide adenine dinucleotide + Diphosphate in the cytosol. nicotinamide-nucleotide adenylyltransferase (EC 2.7.7.1, 2.7.7.18), encoded by BC92_RS03375. Rhea 21363; KEGG R00137; MetaNetX MNXR95841.
- ADP + proton + NMN -> ATP + N-Ribosylnicotinamide in the cytosol. NMN phosphatase (EC 3.1.3.2), encoded by BC92_RS03375. MetaNetX MNXR4644.
- hydrogenphosphate + N-Ribosylnicotinamide <-> proton + Nicotinamide + alpha-D-Ribose 1-phosphate in the cytosol. Purine-Nucleoside Phosphorylase (EC 2.4.2.-, 2.4.2.1), encoded by BC92_RS03345. KEGG R02294; MetaNetX MNXR103048.
- Water + Nicotinamide -> Nicotinate + Ammonium in the cytosol. nicotinamidase (EC 3.5.1.19), encoded by BC92_RS08505. MetaNetX MNXR83458.
- Nicotinamide adenine dinucleotide + Nicotinamide adenine dinucleotide phosphate - reduced <-> Nicotinamide adenine dinucleotide - reduced + Nicotinamide adenine dinucleotide phosphate in the cytosol. NAD(P) transhydrogenase (B-specific) (EC 1.6.1.1), encoded by BC92_RS10545 or BC92_RS15400 or BC92_RS15395. MetaNetX MNXR3771.

Genes: BC92_RS13935, 1165943.3.2604.peg, BC92_RS04735, 1165943.3.4056.peg, BC92_RS17535, BC92_RS03375, BC92_RS08505, 1165943.3.1690.peg, BC92_RS02190, 1165943.3.4414.peg, BC92_RS03345, 1165943.3.4146.peg, BC92_RS10545, BC92_RS15400, BC92_RS15395